# Phosphatidylethanolamine Biosynthesis PE(22:0/20:4(6E,8Z,11Z,13E)-2OH(5S,15S)) (SMP0127552, PW129171)

Organism: Homo sapiens
Category: Metabolic

## Summary
Phosphatidylethanolamines (PE) are a class of phospholipids that incorporate a phosphoric acid headgroup into a diacylglycerol backbone. They are the second most abundant phospholipid in eukaryotic cell membranes, and contrary to phosphatidylcholine, it is concentrated with phosphatidylserine in the cell membrane's inner leaflet. In Homo sapiens, there exist two phosphatidylethanolamine biosynthesis pathways. In the visualization, all enzymes that are dark green in colour are membrane-localized. The first pathway synthesizes phosphatidylethanolamine from ethanolamine via the Kennedy pathway. First, the cytosol-localized enzyme choline/ethanolamine kinase catalyzes the conversion of choline into phosphocholine. Second, choline-phosphate cytidylyltransferase, localized to the endoplasmic reticulum membrane, catalyzes the conversion of phosphocholine to CDP-choline. Last, choline/ethanolaminephosphotransferase catalyzes phosphatidylcholine biosynthesis from CDP-choline. It requires either magnesium or manganese ions as cofactors. Phosphatidylethanolamine is also synthesized from phosphatidylserine at the mitochondrial inner membrane by phosphatidylserine decarboxylase. Phosphatidylserine, itself, is synthesized using a base-exchange reaction with phosphatidylcholine. This reaction is catalyzed by phosphatidylserine synthase which is located in the endoplasmic reticulum membrane.

## Reactions among these elements
1. Ethanolamine + Adenosine triphosphate => O-Phosphoethanolamine + Adenosine diphosphate + Hydrogen Ion; catalysed by Choline/ethanolamine kinase (CHKA)
2. Cytidine triphosphate + O-Phosphoethanolamine => Pyrophosphate + CDP-ethanolamine; catalysed by Ethanolamine-phosphate cytidylyltransferase (PCYT2)

## Proteins
Choline/ethanolamine kinase (CHKB, Q9Y259); Ethanolamine-phosphate cytidylyltransferase (PCYT2, Q99447); PhosphatidylSerine SYnthase; Choline/EthanolaminePhosphoTransferase

## Genes in the diagram
CHKA, PTDSS1, PISD, CEPT1

## Metabolites
Adenosine diphosphate; Adenosine triphosphate; Carbon dioxide; CDP-ethanolamine; Choline; Cytidine monophosphate; Cytidine triphosphate; Ethanolamine; Hydrogen Ion; L-Serine; O-Phosphoethanolamine; Phosphatidylcholine; Pyrophosphate

## References
PMID 22791820, PMID 10893425, PMID 19915674, PMID 1618328, PMID 16554811, PMID 15489334, PMID 9083101, PMID 14702039